A KEGG organism pathway
Organism: Kitasatospora camelliae (Prokaryotes > Bacteria > Actinomycetota > Kitasatospora)
Genes are placed on KEGG's reference pathway by orthology. The organism may not use every step.
Only part of this genome's gene assignments is listed here. (part 4 of 4)

## Further reactions
  Quercetin <=> Isoquercitrin. Isoquercitrin + H2O <=> Quercetin + beta-D-Glucose (R13065, EC 3.2.1.21). Catalysed by beta-glucosidase: ABWK59_08920.
  4-Coumaryl alcohol <=> p-Hydroxyphenyl lignin (R04007, EC 1.11.1.21). Catalysed by catalase-peroxidase: katG.
  Coniferyl alcohol <=> Guaiacyl lignin (R02596, EC 1.11.1.21). Catalysed by catalase-peroxidase: katG.
  Sinapyl alcohol <=> Syringyl lignin (R03919, EC 1.11.1.21). Catalysed by catalase-peroxidase: katG.
  Itaconate <=> Itaconyl-CoA. ATP + Itaconate + CoA <=> ADP + Orthophosphate + Itaconyl-CoA (R02404, EC 6.2.1.5). Catalysed by succinyl-CoA synthetase alpha subunit: sucD; succinyl-CoA synthetase beta subunit: sucC.
  2-Deoxy-5-keto-D-gluconic acid 6-phosphate <=> 2-Deoxy-5-keto-D-gluconic acid. 2-Deoxy-5-keto-D-gluconic acid + ATP <=> 2-Deoxy-5-keto-D-gluconic acid 6-phosphate + ADP (R05661, EC 2.7.1.92). Catalysed by 5-dehydro-2-deoxygluconokinase: iolC (ABWK59_34940).
  D-Fructose 6-phosphate <=> D-Fructose 1,6-bisphosphate. Diphosphate + D-Fructose 6-phosphate <=> Orthophosphate + D-Fructose 1,6-bisphosphate (R00764, EC 2.7.1.90). Catalysed by ATP-dependent phosphofructokinase / diphosphate-dependent phosphofructokinase: ABWK59_22735.
  GDP <=> GTP. GTP + Pyruvate <=> GDP + Phosphoenolpyruvate (R00430, EC 2.7.1.40). Catalysed by pyruvate kinase: pyk.
  Guanine <=> GMP. GMP + Diphosphate <=> Guanine + 5-Phospho-alpha-D-ribose 1-diphosphate (R01229, EC 2.4.2.8). Catalysed by hypoxanthine phosphoribosyltransferase: hpt (ABWK59_19280).
  Xanthine <=> Xanthosine 5'-phosphate. Xanthosine 5'-phosphate + Diphosphate <=> Xanthine + 5-Phospho-alpha-D-ribose 1-diphosphate (R02142, EC 2.4.2.8). Catalysed by hypoxanthine phosphoribosyltransferase: hpt.
  dGTP <=> dGMP. dGTP + H2O <=> dGMP + Diphosphate (R01855, EC 3.6.1.-). Catalysed by XTP/dITP diphosphohydrolase: rdgB (ABWK59_13020).
  Tetrahydrofolate <=> 10-Formyltetrahydrofolate. 10-Formyltetrahydrofolate + H2O <=> Formate + Tetrahydrofolate (R00944, EC 3.5.1.10). Catalysed by formyltetrahydrofolate deformylase: purU (ABWK59_19735).
  Tetrahydrofolate <=> 10-Formyltetrahydrofolate. L-Methionyl-tRNA + 10-Formyltetrahydrofolate <=> Tetrahydrofolate + N-Formylmethionyl-tRNA (R03940, EC 2.1.2.9). Catalysed by methionyl-tRNA formyltransferase: fmt (ABWK59_28915).
  Tetrahydrofolate <=> 5,10-Methenyltetrahydrofolate. 5'-Phosphoribosylglycinamide + 5,10-Methenyltetrahydrofolate + H2O <=> 5'-Phosphoribosyl-N-formylglycinamide + Tetrahydrofolate (R04326, EC 2.1.2.2). Catalysed by phosphoribosylglycinamide formyltransferase 1: purN.
  Thiosulfate <=> Sulfite. Thiosulfate + Cyanide ion <=> Sulfite + Thiocyanate (R01931, EC 2.8.1.1). Catalysed by thiosulfate/3-mercaptopyruvate sulfurtransferase: ABWK59_23610, ABWK59_29470.
  dATP <=> dADP. dATP + Pyruvate <=> dADP + Phosphoenolpyruvate (R01138, EC 2.7.1.40). Catalysed by pyruvate kinase: pyk.
  Cob(I)yrinate a,c diamide <=> Adenosyl cobyrinate a,c diamide. Cob(I)yrinate a,c diamide + ATP <=> Adenosyl cobyrinate a,c diamide + Triphosphate (R05220, EC 2.5.1.17). Catalysed by cob(I)alamin adenosyltransferase: cobO.
  IMP <=> Hypoxanthine. IMP + Diphosphate <=> Hypoxanthine + 5-Phospho-alpha-D-ribose 1-diphosphate (R01132, EC 2.4.2.8). Catalysed by hypoxanthine phosphoribosyltransferase: hpt.
  IMP <=> GMP. IMP + Ammonia + NADP+ <=> GMP + NADPH + H+ (R01134, EC 1.7.1.7). Catalysed by GMP reductase: ABWK59_29110.
  Dimethylallyl diphosphate <=> tRNA containing 6-isopentenyladenosine. Dimethylallyl diphosphate + tRNA adenine <=> Diphosphate + tRNA containing 6-isopentenyladenosine (R01122, EC 2.5.1.75). Catalysed by tRNA dimethylallyltransferase: miaA (ABWK59_23245).
  3-Methyl-2-oxobutanoic acid <=> [Dihydrolipoyllysine-residue (2-methylpropanoyl)transferase] S-(2-methylpropanoyl)dihydrolipoyllysine. 3-Methyl-2-oxobutanoic acid + Enzyme N6-(lipoyl)lysine <=> [Dihydrolipoyllysine-residue (2-methylpropanoyl)transferase] S-(2-methylpropanoyl)dihydrolipoyllysine + CO2 (R01701, EC 1.2.4.4). Catalysed by 2-oxoisovalerate dehydrogenase E1 component subunit alpha: pdhA.
  2-Oxobutanoate <=> Propanoyl-CoA. 2-Oxobutanoate + CoA <=> Propanoyl-CoA + Formate (R06987, EC 2.3.1.54). Catalysed by formate C-acetyltransferase: pflB.
  2-Oxobutanoate <=> 2-(alpha-Hydroxypropyl)thiamine diphosphate. 2-Oxobutanoate + Thiamin diphosphate <=> 2-(alpha-Hydroxypropyl)thiamine diphosphate + CO2 (R10996, EC 1.2.4.4). Catalysed by 2-oxoisovalerate dehydrogenase E1 component subunit alpha: pdhA.
  2-(alpha-Hydroxypropyl)thiamine diphosphate <=> Enzyme N6-(S-propyldihydrolipoyl)lysine. 2-(alpha-Hydroxypropyl)thiamine diphosphate + Enzyme N6-(lipoyl)lysine <=> Enzyme N6-(S-propyldihydrolipoyl)lysine + Thiamin diphosphate (R10997, EC 1.2.4.4). Catalysed by 2-oxoisovalerate dehydrogenase E1 component subunit alpha: pdhA.
  (S)-3-Methyl-2-oxopentanoic acid <=> [Dihydrolipoyllysine-residue (2-methylpropanoyl)transferase] S-(2-methylbutanoyl)dihydrolipoyllysine. (S)-3-Methyl-2-oxopentanoic acid + Enzyme N6-(lipoyl)lysine <=> [Dihydrolipoyllysine-residue (2-methylpropanoyl)transferase] S-(2-methylbutanoyl)dihydrolipoyllysine + CO2 (R04225, EC 1.2.4.4). Catalysed by 2-oxoisovalerate dehydrogenase E1 component subunit alpha: pdhA.
  (S)-2-Methylbutanoyl-CoA <=> [Dihydrolipoyllysine-residue (2-methylpropanoyl)transferase] S-(2-methylbutanoyl)dihydrolipoyllysine. (S)-2-Methylbutanoyl-CoA + Enzyme N6-(dihydrolipoyl)lysine <=> CoA + [Dihydrolipoyllysine-residue (2-methylpropanoyl)transferase] S-(2-methylbutanoyl)dihydrolipoyllysine (R03174, EC 2.3.1.168). Catalysed by 2-oxoisovalerate dehydrogenase E2 component (dihydrolipoyl transacylase): ABWK59_18095.
  alpha-D-Glucose <=> D-Fructose (R00878, EC 5.3.1.5). Catalysed by xylose isomerase: xylA (ABWK59_05220).
  D-Fructose 1-phosphate <=> Glycerone phosphate. D-Fructose 1-phosphate <=> Glycerone phosphate + D-Glyceraldehyde (R02568, EC 4.1.2.13). Catalysed by fructose-bisphosphate aldolase, class II: ABWK59_19375.
  beta-D-Glucose <=> beta-D-Glucose 6-phosphate. Polyphosphate + beta-D-Glucose <=> Polyphosphate + beta-D-Glucose 6-phosphate (R02187, EC 2.7.1.63). Catalysed by polyphosphate glucokinase: ppgK.
  CDP <=> CMP. ATP + CMP <=> ADP + CDP (R00512, EC 2.7.4.25). Catalysed by CMP/dCMP kinase: cmk (ABWK59_25170).
  dCTP <=> dUTP. dCTP + H2O <=> dUTP + Ammonia (R02325, EC 3.5.4.13). Catalysed by dCTP deaminase: dcd (ABWK59_17255).
  dUDP <=> dUMP. ATP + dUMP <=> ADP + dUDP (R02098, EC 2.7.4.9). Catalysed by dTMP kinase: tmk.
  L-Serine <=> 5,10-Methylenetetrahydromethanopterin. L-Serine + 5,6,7,8-Tetrahydromethanopterin <=> 5,10-Methylenetetrahydromethanopterin + Glycine + H2O (R09099, EC 2.1.2.1). Catalysed by glycine hydroxymethyltransferase: ABWK59_22035.
  Chitin <=> N-Acetyl-D-glucosamine. Chitin + H2O <=> N-Acetyl-D-glucosamine + Chitin (R01206, EC 3.2.1.14). Catalysed by chitinase: ABWK59_08095, ABWK59_11045.
  Chitosan <=> D-Glucosaminide. Chitosan + H2O <=> D-Glucosaminide + Chitosan (R02833, EC 3.2.1.132). Catalysed by chitosanase: ABWK59_28255.
  Chitin <=> Chitobiose. Chitin + H2O <=> Chitobiose + Chitin (R02334, EC 3.2.1.14). Catalysed by chitinase: ABWK59_08095, ABWK59_11045.
  Chitobiose <=> N-Acetyl-D-glucosamine. Chitobiose + H2O <=> 2 N-Acetyl-D-glucosamine (R00022, EC 3.2.1.52). Catalysed by hexosaminidase: ABWK59_13370, ABWK59_33935.
  Uroporphyrinogen I <=> Coproporphyrinogen I. Uroporphyrinogen I <=> Coproporphyrinogen I + 4 CO2 (R04972, EC 4.1.1.37). Catalysed by uroporphyrinogen decarboxylase: hemE.
  Hydroxyproline <=> L-1-Pyrroline-3-hydroxy-5-carboxylate. Hydroxyproline + NAD+ <=> L-1-Pyrroline-3-hydroxy-5-carboxylate + NADH + H+ (R03291, EC 1.5.1.2). Catalysed by pyrroline-5-carboxylate reductase: proC.
  Hydroxyproline <=> L-1-Pyrroline-3-hydroxy-5-carboxylate. Hydroxyproline + NADP+ <=> L-1-Pyrroline-3-hydroxy-5-carboxylate + NADPH + H+ (R03293, EC 1.5.1.2). Catalysed by pyrroline-5-carboxylate reductase: proC.
  alpha-D-Ribose 1-phosphate <=> D-Ribose 5-phosphate (R01057, EC 5.4.2.2). Catalysed by phosphoglucomutase: pgm.
  UMP <=> Uracil. UMP + Diphosphate <=> Uracil + 5-Phospho-alpha-D-ribose 1-diphosphate (R00966, EC 2.4.2.9). Catalysed by uracil phosphoribosyltransferase: upp (ABWK59_16925); pyrimidine operon attenuation protein / uracil phosphoribosyltransferase: pyrR (ABWK59_28825).
  Thiamin diphosphate <=> Thiamin monophosphate. Thiamin diphosphate + H2O <=> Thiamin monophosphate + Orthophosphate (R00615, EC 3.6.1.-). Catalysed by ribosome biogenesis GTPase / thiamine phosphate phosphatase: rsgA.
  4-Hydroxybenzoate <=> 4-Hydroxybenzaldehyde. 4-Hydroxybenzaldehyde + NAD+ + H2O <=> 4-Hydroxybenzoate + NADH + H+ (R01293, EC 1.2.1.28). Catalysed by benzaldehyde dehydrogenase (NAD): ABWK59_10475.
  Links Ubiquinol and Ubiquinone. 2 Ubiquinol + Oxygen + 4 H+ <=> 2 Ubiquinone + 2 H2O + 4 H+ (R11325, EC 7.1.1.7). Catalysed by cytochrome bd ubiquinol oxidase subunit II: cydB (ABWK59_03940), cydB (ABWK59_18235).
  L-Homocysteine <=> L-Methionine. S-Methyl-L-methionine + L-Homocysteine <=> 2 L-Methionine (R11063, EC 2.1.1.10). Catalysed by homocysteine S-methyltransferase: mmuM (ABWK59_07430).
  UDP-N-acetylmuramoyl-L-alanyl-gamma-D-glutamyl-meso-2,6-diaminopimelate <=> UDP-N-acetylmuramoyl-L-alanyl-D-glutamyl-6-carboxy-L-lysyl-D-alanyl-D-alanine. ATP + UDP-N-acetylmuramoyl-L-alanyl-gamma-D-glutamyl-meso-2,6-diaminopimelate + D-Alanyl-D-alanine <=> ADP + Orthophosphate + UDP-N-acetylmuramoyl-L-alanyl-D-glutamyl-6-carboxy-L-lysyl-D-alanyl-D-alanine (R04617, EC 6.3.2.10). Catalysed by UDP-N-acetylmuramoyl-tripeptide--D-alanyl-D-alanine ligase: murF (ABWK59_09815).
  UDP-N-acetylmuramoyl-L-alanyl-D-glutamyl-6-carboxy-L-lysyl-D-alanyl-D-alanine <=> Undecaprenyl-diphospho-N-acetylmuramoyl-L-alanyl-D-glutamyl-meso-2,6-diaminopimeloyl-D-alanyl-D-alanine. UDP-N-acetylmuramoyl-L-alanyl-D-glutamyl-6-carboxy-L-lysyl-D-alanyl-D-alanine + di-trans,poly-cis-Undecaprenyl phosphate <=> UMP + Undecaprenyl-diphospho-N-acetylmuramoyl-L-alanyl-D-glutamyl-meso-2,6-diaminopimeloyl-D-alanyl-D-alanine (R05630, EC 2.7.8.13). Catalysed by phospho-N-acetylmuramoyl-pentapeptide-transferase: mraY (ABWK59_09810).
  Sucrose <=> D-Glucose + D-Fructose. Sucrose + H2O <=> D-Fructose + D-Glucose (R00801, EC 3.2.1.20). Catalysed by alpha-glucosidase: ABWK59_02775, ABWK59_08010.
  alpha,alpha-Trehalose <=> D-Glucose. alpha,alpha-Trehalose + Orthophosphate <=> D-Glucose + beta-D-Glucose 1-phosphate (R02727, EC 2.4.1.64). Catalysed by alpha,alpha-trehalose phosphorylase: ABWK59_18840.
  alpha,alpha'-Trehalose 6-phosphate <=> alpha,alpha-Trehalose. alpha,alpha'-Trehalose 6-phosphate + H2O <=> alpha,alpha-Trehalose + Orthophosphate (R02778, EC 3.1.3.12). Catalysed by trehalose 6-phosphate phosphatase: otsB (ABWK59_19410).
  Cellobiose <=> D-Glucose. Cellobiose + H2O <=> 2 D-Glucose (R00306, EC 3.2.1.21). Catalysed by beta-glucosidase: ABWK59_08920.
  Cellulose <=> Cellodextrin. Cellulose + H2O <=> Cellulose + Cellodextrin (R11307, EC 3.2.1.4). Catalysed by endoglucanase: ABWK59_03185.
  Cellodextrin <=> Cellobiose. Cellodextrin + (n-2) H2O <=> (n-2) D-Glucose + Cellobiose (R02887, EC 3.2.1.21). Catalysed by beta-glucosidase: ABWK59_08920.
  Cellodextrin <=> Cellobiose (R11308, EC 3.2.1.4). Catalysed by endoglucanase: ABWK59_03185.
  beta-D-Glucoside <=> D-Glucose. beta-D-Glucoside + H2O <=> D-Glucose + ROH (R03527, EC 3.2.1.21). Catalysed by beta-glucosidase: ABWK59_08920.
  L-Arabinose <=> L-Ribulose (R01761, EC 5.3.1.4). Catalysed by L-arabinose isomerase: araA (ABWK59_05170).
  4-Hydroxybenzoyl-CoA <=> 4-Hydroxybenzoate. 4-Hydroxybenzoyl-CoA + H2O <=> 4-Hydroxybenzoate + CoA (R01301, EC 3.1.2.23). Catalysed by 4-hydroxybenzoyl-CoA thioesterase: ABWK59_05600.
  L-Formylkynurenine <=> Formylanthranilate. L-Formylkynurenine + H2O <=> Formylanthranilate + L-Alanine (R03936, EC 3.7.1.3). Catalysed by kynureninase: kynU.
  Anthranilate <=> L-Kynurenine. L-Kynurenine + H2O <=> Anthranilate + L-Alanine (R00987, EC 3.7.1.3). Catalysed by kynureninase: kynU.
  3-Hydroxyanthranilate <=> Cinnavalininate. 2 3-Hydroxyanthranilate + 4 Oxygen <=> Cinnavalininate + 2 Superoxide + 2 Hydrogen peroxide + 2 H+ (R02670, EC 1.11.1.21). Catalysed by catalase-peroxidase: katG.
  Nicotinate D-ribonucleotide <=> Deamino-NAD+. Deamino-NAD+ + H2O <=> AMP + Nicotinate D-ribonucleotide (R03004, EC 3.6.1.22). Catalysed by NAD+ diphosphatase: nudC (ABWK59_21440).
  NAD+ <=> NADP+. NADPH + NAD+ + H+ <=> NADP+ + NADH + H+ (R13176, EC 7.1.1.1). Catalysed by proton-translocating NAD(P)+ transhydrogenase subunit beta: pntB (ABWK59_06060).
  dGDP <=> dGTP. dGTP + Pyruvate <=> dGDP + Phosphoenolpyruvate (R01858, EC 2.7.1.40). Catalysed by pyruvate kinase: pyk.
  dGDP <=> dGMP. ATP + dGMP <=> ADP + dGDP (R02090, EC 2.7.4.8). Catalysed by guanylate kinase: gmk.
  dCDP <=> dCMP. ATP + dCMP <=> ADP + dCDP (R01665, EC 2.7.4.25). Catalysed by CMP/dCMP kinase: cmk.
  Links Enzyme N6-(lipoyl)lysine + 4-Methyl-2-oxopentanoate and [Dihydrolipoyllysine-residue (2-methylpropanoyl)transferase] S-(3-methylbutanoyl)dihydrolipoyllysine. 4-Methyl-2-oxopentanoate + Enzyme N6-(lipoyl)lysine <=> [Dihydrolipoyllysine-residue (2-methylpropanoyl)transferase] S-(3-methylbutanoyl)dihydrolipoyllysine + CO2 (R01702, EC 1.2.4.4). Catalysed by 2-oxoisovalerate dehydrogenase E1 component subunit alpha: pdhA.
  L-Alanine <=> Pyruvate. L-Alanine + NAD+ + H2O <=> Pyruvate + Ammonia + NADH + H+ (R00396, EC 1.4.1.1). Catalysed by alanine dehydrogenase: ald (ABWK59_25115).
  L-Alanine <=> D-Alanine (R00401, EC 5.1.1.1). Catalysed by alanine racemase: alr (ABWK59_04235), alr (ABWK59_14530).
  L-Citrulline <=> L-Arginine. L-Arginine + H2O <=> L-Citrulline + Ammonia (R00552, EC 3.5.3.6). Catalysed by arginine deiminase: ABWK59_32745.
  GDP-valienol + Validamine 7-phosphate <=> Validoxylamine A 7'-phosphate. GDP-valienol + Validamine 7-phosphate <=> Validoxylamine A 7'-phosphate + GDP (R11497, EC 2.5.1.135). Catalysed by validamine 7-phosphate valienyltransferase: ABWK59_01895.
  Indole <=> L-Tryptophan. L-Serine + Indole <=> L-Tryptophan + H2O (R00674, EC 4.2.1.20). Catalysed by tryptophan synthase alpha chain: trpA.
  O-Phospho-L-serine <=> L-Cysteine. O-Phospho-L-serine + Hydrogen sulfide <=> L-Cysteine + Orthophosphate (R07274, EC 2.5.1.47). Catalysed by cysteine synthase: ABWK59_07750.
  3-[(3aS,4S,7aS)-7a-Methyl-1,5-dioxo-octahydro-1H-inden-4-yl]propanoate <=> 3-[(3aS,4S,7aS)-7a-Methyl-1,5-dioxo-octahydro-1H-inden-4-yl]propanoyl-CoA. ATP + 3-[(3aS,4S,7aS)-7a-Methyl-1,5-dioxo-octahydro-1H-inden-4-yl]propanoate + CoA <=> AMP + Diphosphate + 3-[(3aS,4S,7aS)-7a-Methyl-1,5-dioxo-octahydro-1H-inden-4-yl]propanoyl-CoA (R10769, EC 6.2.1.41). Catalysed by HIP---CoA ligase: ABWK59_25725.
  7,8-Diaminononanoate <=> 8-Amino-7-(carboxyamino)nonanoate. 7,8-Diaminononanoate + CO2 <=> 8-Amino-7-(carboxyamino)nonanoate (R12933, EC 6.3.3.3). Catalysed by dethiobiotin synthetase: bioD.
  Starch <=> Dextrin. Starch <=> Dextrin + Maltose (R02112, EC 3.2.1.1). Catalysed by maltose alpha-D-glucosyltransferase / alpha-amylase: treS (ABWK59_22295).
  Maltodextrin <=> Maltose. Maltodextrin + H2O <=> Maltose (R11262, EC 3.2.1.1). Catalysed by maltose alpha-D-glucosyltransferase / alpha-amylase: treS.
  Maltose <=> D-Glucose. Maltose + H2O <=> 2 D-Glucose (R00028, EC 3.2.1.20). Catalysed by alpha-glucosidase: ABWK59_02775, ABWK59_08010.
  Maltose <=> alpha,alpha-Trehalose (R01557, EC 5.4.99.16). Catalysed by maltose alpha-D-glucosyltransferase / alpha-amylase: treS.
  Maltose <=> D-Glucose. Amylose + n D-Glucose <=> n Maltose (R05196, EC 2.4.1.25). Catalysed by 4-alpha-glucanotransferase: malQ.
  Naringenin <=> Naringenin 7-O-beta-D-glucoside. Naringenin 7-O-beta-D-glucoside + H2O <=> Naringenin + beta-D-Glucose (R13081, EC 3.2.1.21). Catalysed by beta-glucosidase: ABWK59_08920.
  (S)-4-Hydroxymandelonitrile <=> Dhurrin. Dhurrin + H2O <=> (S)-4-Hydroxymandelonitrile + beta-D-Glucose (R10035, EC 3.2.1.21). Catalysed by beta-glucosidase: ABWK59_08920.
  5-Oxoproline <=> L-Glutamate. ATP + 5-Oxoproline + 2 H2O <=> ADP + Orthophosphate + L-Glutamate (R00251, EC 3.5.2.9). Catalysed by 5-oxoprolinase (ATP-hydrolysing): ABWK59_07060; 5-oxoprolinase (ATP-hydrolysing) subunit A: ABWK59_07520.
  Propanoate <=> Propanoyl-CoA. ATP + Propanoate + CoA <=> AMP + Diphosphate + Propanoyl-CoA (R00925, EC 6.2.1.1). Catalysed by acetyl-CoA synthetase: acsA, acs.
  D-Tagatose 6-phosphate <=> D-Tagatose 1,6-bisphosphate. D-Tagatose 6-phosphate + ATP <=> D-Tagatose 1,6-bisphosphate + ADP (R03236, EC 2.7.1.11). Catalysed by ATP-dependent phosphofructokinase / diphosphate-dependent phosphofructokinase: ABWK59_22735.
  Glycerone <=> Glycerone phosphate. Phosphoenolpyruvate + Glycerone <=> Pyruvate + Glycerone phosphate (R01012, EC 2.7.1.121). Catalysed by phosphoenolpyruvate---glycerone phosphotransferase subunit DhaK: dhaK (ABWK59_23740); phosphoenolpyruvate---glycerone phosphotransferase subunit DhaL: dhaL (ABWK59_23735).
  L-Glutamate 5-semialdehyde <=> L-Glutamate. L-Glutamate 5-semialdehyde + NAD+ + H2O <=> L-Glutamate + NADH + H+ (R00245, EC 1.2.1.88). Catalysed by 1-pyrroline-5-carboxylate dehydrogenase: pruA.
  D-Galactose <=> D-Tagatose (R13545, EC 5.3.1.4). Catalysed by L-arabinose isomerase: araA.
  sn-Glycerol 3-phosphate <=> Glycerol. ATP + Glycerol <=> ADP + sn-Glycerol 3-phosphate (R00847, EC 2.7.1.30). Catalysed by glycerol kinase: glpK (ABWK59_07445).
  1,2-Diacyl-sn-glycerol <=> Phosphatidate. ATP + 1,2-Diacyl-sn-glycerol <=> ADP + Phosphatidate (R02240, EC 2.7.1.107). Catalysed by diacylglycerol kinase (ATP): ABWK59_29050.
  N-Acetyl-D-glucosamine 6-phosphate <=> D-Glucosamine 6-phosphate. N-Acetyl-D-glucosamine 6-phosphate + H2O <=> D-Glucosamine 6-phosphate + Acetate (R02059, EC 3.5.1.25). Catalysed by N-acetylglucosamine-6-phosphate deacetylase: nagA (ABWK59_19380).
  Globotriaosylceramide <=> Globoside. H2O + Globoside <=> N-Acetyl-D-galactosamine + Globotriaosylceramide (R05963, EC 3.2.1.52). Catalysed by hexosaminidase: ABWK59_13370, ABWK59_33935.
  GM3 <=> GM2. GM2 + H2O <=> GM3 + N-Acetyl-D-galactosamine (R06004, EC 3.2.1.52). Catalysed by hexosaminidase: ABWK59_13370, ABWK59_33935.
  CDP-diacylglycerol <=> Phosphatidylglycerophosphate. CDP-diacylglycerol + sn-Glycerol 3-phosphate <=> CMP + Phosphatidylglycerophosphate (R01801, EC 2.7.8.5). Catalysed by CDP-diacylglycerol---glycerol-3-phosphate 3-phosphatidyltransferase: pgsA (ABWK59_23135).
  CDP-diacylglycerol + Phosphatidylglycerol <=> Cardiolipin. Phosphatidylglycerol + CDP-diacylglycerol <=> Cardiolipin + CMP (R02030, EC 2.7.8.41). Catalysed by cardiolipin synthase (CMP-forming): pgsA (ABWK59_07380).
  D-Glucose 6-phosphate <=> D-Fructose 6-phosphate (R00771, EC 5.3.1.9). Catalysed by glucose-6-phosphate isomerase: pgi.
  Lactosylceramide sulfate <=> Gangliotriaosylceramide-II3 sulfate. Gangliotriaosylceramide-II3 sulfate + H2O <=> Lactosylceramide sulfate + N-Acetyl-D-galactosamine (R12963, EC 3.2.1.52). Catalysed by hexosaminidase: ABWK59_13370, ABWK59_33935.
  Glutathione <=> Cys-Gly. Glutathione + H2O <=> Cys-Gly + L-Glutamate (R00494, EC 3.4.19.13). Catalysed by gamma-glutamyltranspeptidase / glutathione hydrolase: ggt (ABWK59_27295).
  Cys-Gly <=> Glycine + L-Cysteine. Cys-Gly + H2O <=> L-Cysteine + Glycine (R00899, EC 3.4.11.2). Catalysed by aminopeptidase N: pepN (ABWK59_12120), pepN (ABWK59_23970), pepN (ABWK59_24405).
  Glutathione <=> (5-L-Glutamyl)-L-amino acid. Glutathione + L-Amino acid <=> Cys-Gly + (5-L-Glutamyl)-L-amino acid (R01262, EC 2.3.2.2). Catalysed by gamma-glutamyltranspeptidase / glutathione hydrolase: ggt.
  R-S-Glutathione <=> R-S-Cysteinylglycine. R-S-Glutathione + H2O <=> R-S-Cysteinylglycine + L-Glutamate (R03916, EC 2.3.2.2). Catalysed by gamma-glutamyltranspeptidase / glutathione hydrolase: ggt.
  R-S-Cysteinylglycine <=> S-Substituted L-cysteine. R-S-Cysteinylglycine + H2O <=> S-Substituted L-cysteine + Glycine (R04951, EC 3.4.11.2). Catalysed by aminopeptidase N: pepN.
  L-Asparagine <=> L-Aspartate. ATP + L-Aspartate + L-Glutamine + H2O <=> AMP + Diphosphate + L-Asparagine + L-Glutamate (R00578, EC 6.3.5.4). Catalysed by asparagine synthase (glutamine-hydrolysing): asnB (ABWK59_01475).
  ITP <=> IMP. ITP + H2O <=> IMP + Diphosphate (R00720, EC 3.6.1.66). Catalysed by XTP/dITP diphosphohydrolase: rdgB.
  ITP <=> IDP. ATP + IDP <=> ADP + ITP (R00722, EC 2.7.4.6). Catalysed by nucleoside-diphosphate kinase: ndk.
  Ethanol <=> Acetaldehyde. Ethanol + NADP+ <=> Acetaldehyde + NADPH + H+ (R00746, EC 1.1.1.2). Catalysed by alcohol dehydrogenase (NADP+): ABWK59_29640.
  D-Xylose <=> D-Xylulose (R01432, EC 5.3.1.5). Catalysed by xylose isomerase: xylA.
  Cob(I)alamin <=> Cobamide coenzyme. ATP + Cob(I)alamin <=> Triphosphate + Cobamide coenzyme (R01492, EC 2.5.1.17). Catalysed by cob(I)alamin adenosyltransferase: cobO.
  Nicotinamide D-ribonucleotide <=> NAD+. NAD+ + H2O <=> AMP + Nicotinamide D-ribonucleotide (R00103, EC 3.6.1.22). Catalysed by NAD+ diphosphatase: nudC.
  Nicotinamide D-ribonucleotide <=> NAD+. ATP + Nicotinamide D-ribonucleotide <=> Diphosphate + NAD+ (R00137, EC 2.7.7.18). Catalysed by nicotinate-nucleotide adenylyltransferase: nadD.
  beta-D-Fructose 6-phosphate <=> alpha-D-Glucose 6-phosphate. alpha-D-Glucose 6-phosphate <=> beta-D-Fructose 6-phosphate (R02740, EC 5.3.1.9). Catalysed by glucose-6-phosphate isomerase: pgi.
  2-Deoxy-D-ribose 5-phosphate <=> D-Glyceraldehyde 3-phosphate. 2-Deoxy-D-ribose 5-phosphate <=> D-Glyceraldehyde 3-phosphate + Acetaldehyde (R01066, EC 4.1.2.4). Catalysed by deoxyribose-phosphate aldolase: deoC (ABWK59_14045).
  3-Oxoacyl-[acyl-carrier protein] <=> (3R)-3-Hydroxyacyl-[acyl-carrier protein]. (3R)-3-Hydroxyacyl-[acyl-carrier protein] + NADP+ <=> 3-Oxoacyl-[acyl-carrier protein] + NADPH + H+ (R02767, EC 1.1.1.100). Catalysed by 3-oxoacyl-[acyl-carrier protein] reductase: fabG.
  UDP-N-acetylmuramoyl-L-alanine <=> UDP-N-acetylmuramoyl-L-alanyl-D-glutamate. ATP + UDP-N-acetylmuramoyl-L-alanine + D-Glutamate <=> ADP + Orthophosphate + UDP-N-acetylmuramoyl-L-alanyl-D-glutamate (R02783, EC 6.3.2.9). Catalysed by UDP-N-acetylmuramoylalanine--D-glutamate ligase: murD (ABWK59_09805).
  UDP-N-acetylmuramoyl-L-alanyl-gamma-D-glutamyl-L-lysine <=> UDPMurNAc(oyl-L-Ala-D-gamma-Glu-L-Lys-D-Ala-D-Ala). ATP + UDP-N-acetylmuramoyl-L-alanyl-gamma-D-glutamyl-L-lysine + D-Alanyl-D-alanine <=> ADP + Orthophosphate + UDPMurNAc(oyl-L-Ala-D-gamma-Glu-L-Lys-D-Ala-D-Ala) (R04573, EC 6.3.2.10). Catalysed by UDP-N-acetylmuramoyl-tripeptide--D-alanyl-D-alanine ligase: murF.
  UDPMurNAc(oyl-L-Ala-D-gamma-Glu-L-Lys-D-Ala-D-Ala) <=> MurAc(oyl-L-Ala-D-gamma-Glu-L-Lys-D-Ala-D-Ala)-diphospho-undecaprenol. UDPMurNAc(oyl-L-Ala-D-gamma-Glu-L-Lys-D-Ala-D-Ala) + di-trans,poly-cis-Undecaprenyl phosphate <=> UMP + MurAc(oyl-L-Ala-D-gamma-Glu-L-Lys-D-Ala-D-Ala)-diphospho-undecaprenol (R05629, EC 2.7.8.13). Catalysed by phospho-N-acetylmuramoyl-pentapeptide-transferase: mraY.
  XTP <=> Xanthosine 5'-phosphate. XTP + H2O <=> Xanthosine 5'-phosphate + Diphosphate (R02720, EC 3.6.1.66). Catalysed by XTP/dITP diphosphohydrolase: rdgB.
  Pantetheine <=> Pantetheine 4'-phosphate. ATP + Pantetheine <=> ADP + Pantetheine 4'-phosphate (R02971, EC 2.7.1.33). Catalysed by type I pantothenate kinase: coaA.
  UDP-N-acetylmuramoyl-L-alanine <=> UDP-N-acetylmuramate. ATP + UDP-N-acetylmuramate + L-Alanine <=> ADP + Orthophosphate + UDP-N-acetylmuramoyl-L-alanine (R03193, EC 6.3.2.8). Catalysed by UDP-N-acetylmuramate--alanine ligase: murC (ABWK59_24145).
  Carbamate <=> Carbamoyl phosphate. ATP + Carbamate <=> ADP + Carbamoyl phosphate (R01395, EC 6.3.5.5). Catalysed by carbamoyl-phosphate synthase large subunit: carB; carbamoyl-phosphate synthase small subunit: carA.
  Glutaminyl-tRNA <=> L-Glutamyl-tRNA(Gln). Glutaminyl-tRNA + L-Glutamate + Orthophosphate + ADP <=> L-Glutamyl-tRNA(Gln) + L-Glutamine + ATP + H2O (R03905, EC 6.3.5.7). Catalysed by aspartyl-tRNA(Asn)/glutamyl-tRNA(Gln) amidotransferase subunit A: gatA (ABWK59_22475); aspartyl-tRNA(Asn)/glutamyl-tRNA(Gln) amidotransferase subunit B: gatB (ABWK59_22485); aspartyl-tRNA(Asn)/glutamyl-tRNA(Gln) amidotransferase subunit C: gatC (ABWK59_22470).
  Globoside <=> alpha-D-Galactosyl-(1->4)-beta-D-galactosyl-(1->4)-beta-D-glucosyl-(1<->1)-ceramide. alpha-D-Galactosyl-(1->4)-beta-D-galactosyl-(1->4)-beta-D-glucosyl-(1<->1)-ceramide + N-Acetyl-D-galactosamine <=> Globoside + H2O (R04184, EC 3.2.1.52). Catalysed by hexosaminidase: ABWK59_13370, ABWK59_33935.
  N-Acetyl-D-galactosaminyl-(N-acetylneuraminyl)-D-galactosyl-D-glucosylceramide <=> GM3. N-Acetyl-D-galactosaminyl-(N-acetylneuraminyl)-D-galactosyl-D-glucosylceramide + H2O <=> GM3 + N-Acetyl-D-galactosamine (R04586, EC 3.2.1.52). Catalysed by hexosaminidase: ABWK59_13370, ABWK59_33935.
  Phenylpropanoate <=> cis-3-(Carboxy-ethyl)-3,5-cyclo-hexadiene-1,2-diol. Phenylpropanoate + Oxygen + NADH + H+ <=> cis-3-(Carboxy-ethyl)-3,5-cyclo-hexadiene-1,2-diol + NAD+ (R06782, EC 1.14.12.19). Catalysed by 3-phenylpropionate/trans-cinnamate dioxygenase ferredoxin reductase component: ABWK59_26080.
  5-Hydroxykynurenamine <=> 5-Hydroxykynurenine. 5-Hydroxykynurenamine + CO2 <=> 5-Hydroxykynurenine (R04909, EC 4.1.1.28). Catalysed by aromatic-L-amino-acid/L-tryptophan decarboxylase: ABWK59_06545.
  L-Selenocystathionine <=> Selenohomocysteine. L-Selenocystathionine + H2O <=> Selenohomocysteine + Ammonia + Pyruvate (R04941, EC 4.4.1.13). Catalysed by cysteine-S-conjugate beta-lyase: metC.
  Selenohomocysteine <=> L-Selenomethionine. Selenohomocysteine + 5-Methyltetrahydropteroyltri-L-glutamate <=> L-Selenomethionine + Tetrahydropteroyltri-L-glutamate (R09365, EC 2.1.1.13). Catalysed by 5-methyltetrahydrofolate--homocysteine methyltransferase: metH.
  L-Selenomethionine <=> Selenomethionyl-tRNA(Met). ATP + L-Selenomethionine + tRNA(Met) <=> AMP + Diphosphate + Selenomethionyl-tRNA(Met) (R04773, EC 6.1.1.10). Catalysed by methionyl-tRNA synthetase: metG (ABWK59_08265), metG (ABWK59_20315).
  GA2 <=> Lactosylceramide. GA2 + H2O <=> Lactosylceramide + N-Acetyl-D-galactosamine (R03492, EC 3.2.1.52). Catalysed by hexosaminidase: ABWK59_13370, ABWK59_33935.
  cis-2-Chloro-4-carboxymethylenebut-2-en-1,4-olide <=> 2-Chloromaleylacetate. cis-2-Chloro-4-carboxymethylenebut-2-en-1,4-olide + H2O <=> 2-Chloromaleylacetate (R05511, EC 3.1.1.45). Catalysed by carboxymethylenebutenolidase: ABWK59_33185.
  Cobalt-precorrin 3 <=> Cobalt-precorrin 4. Cobalt-precorrin 3 + S-Adenosyl-L-methionine <=> Cobalt-precorrin 4 + S-Adenosyl-L-homocysteine (R05809, EC 2.1.1.131). Catalysed by precorrin-2 C20-methyltransferase / precorrin-3B C17-methyltransferase: ABWK59_27590.
  4-Fluoromuconolactone <=> 2-Maleylacetate. 4-Fluoromuconolactone + H2O <=> 2-Maleylacetate + Hydrofluoric acid (R08121, EC 3.1.1.45). Catalysed by carboxymethylenebutenolidase: ABWK59_33185.
  Linamarin <=> Acetone cyanohydrin. Linamarin + H2O <=> Acetone cyanohydrin + beta-D-Glucose (R10040, EC 3.2.1.21). Catalysed by beta-glucosidase: ABWK59_08920.
  (S)-2-Aminobutanoate <=> 2-Oxobutanoate. (S)-2-Aminobutanoate + 2-Oxoglutarate <=> 2-Oxobutanoate + L-Glutamate (R10991, EC 2.6.1.42). Catalysed by branched-chain amino acid aminotransferase: ABWK59_28465.
  (S)-2-Aminobutanoate <=> gamma-L-Glutamyl-L-2-aminobutyrate. ATP + L-Glutamate + (S)-2-Aminobutanoate <=> ADP + Orthophosphate + gamma-L-Glutamyl-L-2-aminobutyrate (R10993, EC 6.3.2.2). Catalysed by glutamate---cysteine ligase: egtA.
  Daidzin <=> Daidzein. Daidzin + H2O <=> Daidzein + beta-D-Glucose (R13051, EC 3.2.1.21). Catalysed by beta-glucosidase: ABWK59_08920.

## Other genes on the map
  atpB (ABWK59_22050): (GenBank) F0F1 ATP synthase subunit A [K02108]
  ABWK59_02275: hypothetical protein [K02109]
  atpE (ABWK59_22055): F-type H+-transporting ATPase subunit c [K02110]
  atpA (ABWK59_22070): F-type H+/Na+-transporting ATPase subunit alpha [K02111; EC 7.1.2.2, 7.2.2.1]
  atpD (ABWK59_22080): F-type H+/Na+-transporting ATPase subunit beta [K02112; EC 7.1.2.2, 7.2.2.1]
  ABWK59_22075: F0F1 ATP synthase subunit gamma [K02115]
  ctaD (ABWK59_02215): cytochrome c oxidase subunit I [K02274; EC 7.1.1.9]
  ctaD (ABWK59_10150): cytochrome c oxidase subunit I [K02274; EC 7.1.1.9]
  ctaD (ABWK59_15155): cytochrome c oxidase subunit I [K02274; EC 7.1.1.9]
  coxB (ABWK59_10155): cytochrome c oxidase subunit II [K02275; EC 7.1.1.9]
  ABWK59_04190: ubiquinol-cytochrome c reductase cytochrome b subunit [K03891; EC 7.1.1.8]
  ABWK59_10125: ubiquinol-cytochrome c reductase cytochrome b subunit [K03891; EC 7.1.1.8]
  mrdA (ABWK59_11985): penicillin-binding protein 2 [K05515; EC 3.4.16.4]
  ABWK59_24545: alkaline phosphatase family protein [K21302; EC 3.1.3.64]

Name of this pathway: Metabolic pathways - Kitasatospora camelliae
KEGG pathway kcm01100

## Modules complete in this genome
  Valine/isoleucine biosynthesis, pyruvate => valine / 2-oxobutanoate => isoleucine (M00019)
  Histidine biosynthesis, PRPP => histidine (M00026)
  Ornithine biosynthesis, glutamate => ornithine (M00028)
  De novo purine biosynthesis, PRPP + glutamine => IMP (M00048)
  Adenine ribonucleotide biosynthesis, IMP => ADP,ATP (M00049)
  Guanine ribonucleotide biosynthesis, IMP => GDP,GTP (M00050)
  NADH:quinone oxidoreductase, prokaryotes (M00144)
  Succinate dehydrogenase, prokaryotes (M00149)
  Citrate cycle, first carbon oxidation, oxaloacetate => 2-oxoglutarate (M00010)
  Citrate cycle, second carbon oxidation, 2-oxoglutarate => oxaloacetate (M00011)
  Glyoxylate cycle (M00012)
  Glycolysis, core module involving three-carbon compounds (M00002)
  Gluconeogenesis, oxaloacetate => fructose-6P (M00003)
  Pentose phosphate pathway, oxidative phase, glucose-6P => ribulose-5P (M00006)
  Glycolysis (Embden-Meyerhof pathway), glucose => pyruvate (M00001)
  Pantothenate biosynthesis, valine/L-aspartate => pantothenate (M00119)
  Pentose phosphate pathway, non-oxidative phase, fructose-6P => ribose-5P (M00007)
  Proline biosynthesis, glutamate => proline (M00015)
  Lysine biosynthesis, succinyl-DAP pathway, aspartate => lysine (M00016)
  Coenzyme A biosynthesis, pantothenate => CoA (M00120)
  Heme biosynthesis, plants and bacteria, glutamate => heme (M00121)
  Biotin biosynthesis, pimeloyl-ACP/CoA => biotin (M00123)
  C5 isoprenoid biosynthesis, non-mevalonate pathway (M00096)
  Assimilatory sulfate reduction, sulfate => H2S (M00176)
  Purine degradation, xanthine => urea (M00546)
  Cytochrome bc1 complex respiratory unit (M00151)
  Cytochrome c oxidase, prokaryotes (M00155)
  UDP-Glc biosynthesis, Glc => UDP-Glc (M00549)
  Glycine cleavage system (M00621)
  Galactose degradation, Leloir pathway, galactose => alpha-D-glucose-1P (M00632)
  UDP-Gal biosynthesis, Gal => UDP-Gal (M00554)
  Isoleucine biosynthesis, threonine => 2-oxobutanoate => isoleucine (M00570)
  F-type ATPase, prokaryotes and chloroplasts (M00157)
  Phosphate acetyltransferase-acetate kinase pathway, acetyl-CoA => acetate (M00579)
  Leucine biosynthesis, 2-oxoisovalerate => 2-oxoisocaproate (M00432)
  Pyruvate oxidation, pyruvate => acetyl-CoA (M00307)
  Lipoic acid biosynthesis, plants and bacteria, octanoyl-ACP => dihydrolipoyl-E2/H (M00881)
  Pyrimidine deoxyribonucleotide biosynthesis, UDP => dTTP (M00938)
  Proline metabolism (M00972)
  UDP-GlcNAc biosynthesis, prokaryotes, Fru-6P => UDP-GlcNAc (M00909)
  Pyridoxal phosphate biosynthesis, R5P + glyceraldehyde-3P + glutamine => pyridoxal-P (M00916)
  UDP-MurNAc biosynthesis, Fru-6P => UDP-MurNAc (M00995)
  Ornithine-ammonia cycle (M00978)
  dTDP-6-deoxy-L-Tal biosynthesis, Glc-1P => dTDP-6-deoxy-L-Tal (M01022)
  GDP-Man biosynthesis, Fru-6P => GDP-Man (M01000)
